lane121s003972_shovill (franciscozorrilla/soil_auxo): Folate Metabolism
Organism: an organism or community that the file does not name
11 reactions and 14 genes.
The model file names no subsystems; reactions are grouped by the subsystem or pathway that their identifiers have in BiGG, VMH, KEGG or MetaCyc, so a group may be only a fragment of its pathway.

- 2-Amino-4-hydroxy-6-(erythro-1,2,3-trihydroxypropyl)dihydropteridine triphosphate + 3 H2O => Dihydroneopterin + 2 H+ + 3 Phosphate in the cytosol. Alkaline phosphatase  Dihydroneopterin (EC 3.1.3.1), encoded by contig00004_17 or contig00005_333.
- Folate + NADPH + H+ => 7,8-Dihydrofolate + NADP+ in the cytosol. Folate reductase (EC 1.5.1.3), encoded by contig00002_170.
- 5-Formyltetrahydrofolate + H+ => H2O + 5,10-Methenyltetrahydrofolate in the cytosol. Aminomethyltransferase (EC 2.1.2.10), encoded by contig00002_485.
- H2O + 5,10-Methenyltetrahydrofolate <=> 10-Formyltetrahydrofolate + H+ in the cytosol. Methenyltetrahydrofolate cyclohydrolase (EC 1.5.1.15, 3.5.4.9), encoded by contig00002_426.
- 10-Formyltetrahydrofolate + H2O => Formate + H+ + 5,6,7,8-Tetrahydrofolate in the cytosol. Formyltetrahydrofolate deformylase (EC 3.5.1.10), encoded by contig00003_451.
- Glycine + NAD+ + 5,6,7,8-Tetrahydrofolate => CO2 + 5,10-Methylenetetrahydrofolate + NADH + Ammonium in the cytosol. Glycine Cleavage System (EC 1.4.4.2, 1.8.1.4, 2.1.2.10), encoded by contig00002_450 and contig00002_452.
- 5,10-Methylenetetrahydrofolate + NADP+ <=> 5,10-Methenyltetrahydrofolate + NADPH in the cytosol. Methylenetetrahydrofolate dehydrogenase (NADP) (EC 1.5.1.5), encoded by contig00002_426.
- 2 H+ + 5,10-Methylenetetrahydrofolate + NADPH => 5-Methyltetrahydrofolate + NADP+ in the cytosol. 5 10 methylenetetrahydrofolatereductase  NADPH (EC 1.5.1.20), encoded by contig00005_179.
- Glycolaldehyde + H2O + NAD+ => Glycolate + 2 H+ + NADH in the cytosol. Glycolaldehyde dehydrogenase (EC 1.2.1.21), encoded by contig00001_810 or contig00001_904 or contig00002_100.
- 2 Amino 4 hydroxy 6 hydroxymethyl 7 8 dihydropteridine + ATP => 2 Amino 4 hydroxy 6 hydroxymethyl 7 8 dihydropteridine diphosphate + AMP + H+ in the cytosol. 2-amino-4-hydroxy-6-hydroxymethyldihydropteridine diphosphokinase, encoded by contig00010_4.
- 2 Amino 4 hydroxy 6 hydroxymethyl 7 8 dihydropteridine diphosphate + 4-Aminobenzoate => Dihydropteroate + Diphosphate in the cytosol. Dihydropteroate synthase (EC 2.5.1.15), encoded by contig00010_6.

Genes: contig00004_17, contig00005_333, contig00010_6, contig00002_170, contig00002_485, contig00003_451, contig00001_810, contig00001_904, contig00002_100, contig00002_450, contig00002_452, contig00010_4, contig00002_426, contig00005_179